Terpenoid backbone biosynthesis in Enterococcus faecium Aus0004
Subsystem of 1155766.14 (emmamglass/PATHGENN), a genome-scale metabolic model of Enterococcus faecium Aus0004. It holds 12 reactions and 11 genes.
The model file names no subsystems; reactions are grouped by the subsystem or pathway that their identifiers have in BiGG, VMH, KEGG or MetaCyc, so a group may be only a fragment of its pathway.
Gene identifiers with a prefix, such as efm:M7W_2597, appear to be sequence matches in KEGG and can belong to other species.

reaction | equation | compartment | EC | gene rule | PMID
Cdp-Me Kinase | 4--cytidine5-diphospho-2-C-methyl-D-erythritol + ATP <=> 2-phospho-4--cytidine5-diphospho-2-C-methyl-D-erythritol + ADP + H+ | cytosol | 2.7.1.148 | efm:M7W_2597 | -
Hydroxymethylglutaryl-Coa Reductase | Mevalonic acid + 2 NAD + CoA <=> 2 NADH + 2 H+ + HMG-CoA | cytosol | 1.1.1.88 | efc:EFAU004_01239 | -
Atp:(R)-5-Phosphomevalonate Phosphotransferase | 5-phosphomevalonate + ATP + H+ <=> ADP + 5-diphosphomevalonate | cytosol | 2.7.4.2 | efc:EFAU004_00258 | -
Atp:(R)-5-Diphosphomevalonate Carboxy-Lyase (Adding Atp; Isopentenyl-Diphosphate-Forming) | 5-diphosphomevalonate + ATP => Isopentenyldiphosphate + ADP + Phosphate + CO2 | cytosol | 4.1.1.33 | efc:EFAU004_00259 | -
Heppp Synthase | 4 Isopentenyldiphosphate + Farnesyldiphosphate => all-trans-Heptaprenyl diphosphate + 4 PPi + 4 H+ | cytosol | 2.5.1.30 | efc:EFAU004_02839 or efc:EFAU004_02840 or sth:STH903 | -
(2E,6E)-farnesyl diphosphate synthase | Geranyldiphosphate + Isopentenyldiphosphate => PPi + H+ + Farnesyldiphosphate | cytosol | 2.5.1.10 | efc:EFAU004_00755 | -
Trans,Trans-Farnesyl-Diphosphate:Isopentenyl-Diphosphate Farnesyltranstransferase | Isopentenyldiphosphate + Farnesyldiphosphate => Geranylgeranyl diphosphate + PPi + H+ | cytosol | 2.5.1.29 | efc:EFAU004_00755 | -
(2E,6E)-farnesyl diphosphate synthetase | DMAPP + Isopentenyldiphosphate => PPi + H+ + Geranyldiphosphate | cytosol | 2.5.1.1 | efc:EFAU004_00755 | -
Di-Trans,Poly-Cis-Decaprenyl-Diphosphate:Isopentenyl-Diphosphate | trans,trans,cis-Geranylgeranyl diphosphate + 7 Isopentenyldiphosphate => 7 PPi + 7 H+ + Bactoprenyl diphosphate | cytosol | 2.5.1.31 | efc:EFAU004_01724 | -
Isopentenylpyrophosphate Isomerase | Isopentenyldiphosphate <=> DMAPP | cytosol | 5.3.3.2 | efc:EFAU004_00257 | -
(E)-4-hydroxy-3-methylbut-2-en-1-yl diphosphate reductase | 1-Hydroxy-2-methyl-2-butenyl 4-diphosphate + NADH + H+ => H2O + NAD + DMAPP | cytosol | 1.17.1.2 | sth:STH1670 | -
(E)-4-hydroxy-3-methylbut-2-en-1-yl diphosphate reductase | NADPH + H+ + 1-Hydroxy-2-methyl-2-butenyl 4-diphosphate => H2O + NADP + Isopentenyldiphosphate | cytosol | 1.17.1.2 | sth:STH1670 | -